D-fructuronate degradation in an organism or community that the file does not name
Subsystem of filtered-Reactions.tbl (DriesClose/Validation-PaRMMoSaHN), a genome-scale metabolic model of an organism or community that the file does not name. It holds 3 reactions and 9 genes.

reaction | equation | compartment | EC | gene rule | PMID
D-mannonate hydro-lyase | D-Mannonate -> H2O + 2-keto-3-deoxygluconate | cytosol | 4.2.1.8 | EGBHEG_02240 or EGBHEG_07770 or EGBHEG_07775 or EGBHEG_07815 or EGBHEG_10995 or EGBHEG_11000 or EGBHEG_26340 or EGBHEG_26390 | -
ATP:2-dehydro-3-deoxy-D-gluconate 6-phosphotransferase | ATP + 2-keto-3-deoxygluconate -> H+ + ADP + 2-Keto-3-deoxy-6-phosphogluconate | cytosol | 2.7.1.178, 2.7.1.45 | EGBHEG_24955 | -
ATP:2-dehydro-3-deoxy-D-gluconate 6-phosphotransferase | ATP + 2-keto-3-deoxygluconate -> H+ + ADP + 2-Dehydro-3-deoxy-D-galactonate 6-phosphate | cytosol | 2.7.1.178, 2.7.1.45 | EGBHEG_24955 | -

Genes: EGBHEG_24955, EGBHEG_02240, EGBHEG_07770, EGBHEG_07775, EGBHEG_07815, EGBHEG_10995, EGBHEG_11000, EGBHEG_26340, EGBHEG_26390